A KEGG organism pathway
Organism: Altererythrobacter sp. BO-6 (Prokaryotes > Bacteria > Alphaproteobacteria > Altererythrobacter)
Genes are placed on KEGG's reference pathway by orthology. The organism may not use every step.

Reaction sequence 1
1. L-Aspartate => 4-Phospho-L-aspartate. ATP + L-Aspartate <=> ADP + 4-Phospho-L-aspartate (R00480, EC 2.7.2.4). Catalysed by aspartate kinase: G6N82_10225.
2. 4-Phospho-L-aspartate => L-Aspartate 4-semialdehyde. L-Aspartate 4-semialdehyde + Orthophosphate + NADP+ <=> 4-Phospho-L-aspartate + NADPH + H+ (R02291, EC 1.2.1.11). Catalysed by aspartate-semialdehyde dehydrogenase: G6N82_14720.
3. L-Aspartate 4-semialdehyde <=> L-Homoserine. L-Homoserine + NAD+ <=> L-Aspartate 4-semialdehyde + NADH + H+ (R01773, EC 1.1.1.3). Catalysed by homoserine dehydrogenase: G6N82_09655. Alternatively: L-Homoserine + NADP+ <=> L-Aspartate 4-semialdehyde + NADPH + H+ (R01775, EC 1.1.1.3). Catalysed by homoserine dehydrogenase: G6N82_09655.
4. L-Homoserine => O-Phospho-L-homoserine. ATP + L-Homoserine <=> ADP + O-Phospho-L-homoserine (R01771, EC 2.7.1.39). Catalysed by homoserine kinase type II: thrB (G6N82_12440).
5. O-Phospho-L-homoserine => L-Threonine. O-Phospho-L-homoserine + H2O <=> L-Threonine + Orthophosphate (R01466, EC 4.2.3.1). Catalysed by threonine synthase: G6N82_03420.

Reaction sequence 2
1. 3-Phospho-D-glycerate <=> 3-Phosphonooxypyruvate. 3-Phospho-D-glycerate + NAD+ <=> 3-Phosphonooxypyruvate + NADH + H+ (R01513, EC 1.1.1.95). Catalysed by D-3-phosphoglycerate dehydrogenase / 2-oxoglutarate reductase: G6N82_12880.
2. 3-Phosphonooxypyruvate <=> O-Phospho-L-serine. O-Phospho-L-serine + 2-Oxoglutarate <=> 3-Phosphonooxypyruvate + L-Glutamate (R04173, EC 2.6.1.52). Catalysed by phosphoserine aminotransferase: G6N82_12875.
3. O-Phospho-L-serine => L-Serine. O-Phospho-L-serine + H2O <=> L-Serine + Orthophosphate (R00582, EC 3.1.3.3). Catalysed by phosphoserine phosphatase: serB (G6N82_01780).

Reaction sequence 3
1. Glycine + Lipoylprotein <=> [Protein]-S8-aminomethyldihydrolipoyllysine + CO2 (R03425, EC 1.4.4.2). Catalysed by glycine cleavage system P protein (glycine dehydrogenase) subunit 1: G6N82_05860; glycine cleavage system P protein (glycine dehydrogenase) subunit 2: G6N82_05855.
2. [Protein]-S8-aminomethyldihydrolipoyllysine + Tetrahydrofolate <=> Dihydrolipoylprotein + 5,10-Methylenetetrahydrofolate + Ammonia (R04125, EC 2.1.2.10). Catalysed by glycine cleavage system T protein (aminomethyltransferase): gcvT (G6N82_05870).
3. Dihydrolipoylprotein => Lipoylprotein. Dihydrolipoylprotein + NAD+ <=> Lipoylprotein + NADH + H+ (R03815, EC 1.8.1.4). Catalysed by dihydrolipoyl dehydrogenase: lpdA (G6N82_14230), lpdA (G6N82_01015).
4. From the substrate of step 2: Glycine + Tetrahydrofolate => Ammonia + 5,10-Methylenetetrahydrofolate. Glycine + Tetrahydrofolate + NAD+ <=> 5,10-Methylenetetrahydrofolate + Ammonia + CO2 + NADH + H+ (R01221, EC 1.4.1.27). Catalysed by glycine cleavage system P protein (glycine dehydrogenase) subunit 1: G6N82_05860; glycine cleavage system P protein (glycine dehydrogenase) subunit 2: G6N82_05855; dihydrolipoyl dehydrogenase: lpdA; glycine cleavage system T protein (aminomethyltransferase): gcvT; glycine cleavage system H protein: gcvH (G6N82_05865).

Further reactions
- Glycine <=> L-Serine. 5,10-Methylenetetrahydrofolate + Glycine + H2O <=> Tetrahydrofolate + L-Serine (R00945, EC 2.1.2.1). Catalysed by glycine hydroxymethyltransferase: G6N82_01645.
- L-Serine => Pyruvate. L-Serine <=> Pyruvate + Ammonia (R00220, EC 4.3.1.19). Catalysed by threonine dehydratase: G6N82_12510, G6N82_02485.
- Glycine => 5-Aminolevulinate. Succinyl-CoA + Glycine <=> 5-Aminolevulinate + CoA + CO2 (R00830, EC 2.3.1.37). Catalysed by 5-aminolevulinate synthase: hemA (G6N82_11575), hemA (G6N82_02430).
- L-Threonine => 2-Oxobutanoate. L-Threonine <=> 2-Oxobutanoate + Ammonia (R00996, EC 4.3.1.19). Catalysed by threonine dehydratase: G6N82_12510, G6N82_02485.
- L-Serine => Phosphatidylserine. CDP-diacylglycerol + L-Serine <=> CMP + Phosphatidylserine (R01800, EC 2.7.8.8). Catalysed by CDP-diacylglycerol---serine O-phosphatidyltransferase: pssA (G6N82_02970).
- L-Serine => L-Tryptophan. L-Serine + Indoleglycerol phosphate <=> L-Tryptophan + D-Glyceraldehyde 3-phosphate + H2O (R02722, EC 4.2.1.20). Catalysed by tryptophan synthase alpha chain: G6N82_14540; tryptophan synthase beta chain: trpB (G6N82_14550).
- D-Glycerate => 3-Phospho-D-glycerate. ATP + D-Glycerate <=> ADP + 3-Phospho-D-glycerate (R01514, EC 2.7.1.31). Catalysed by D-glycerate 3-kinase: G6N82_10725.
- 2-Phospho-D-glycerate <=> 3-Phospho-D-glycerate (R01518, EC 5.4.2.11). Catalysed by 2,3-bisphosphoglycerate-dependent phosphoglycerate mutase: gpmA (G6N82_09250).

Name of this pathway: Glycine, serine and threonine metabolism - Altererythrobacter sp. BO-6
KEGG pathway alh00260
Class: Metabolism > Amino acid metabolism

Serine is derived from 3-phospho-D-glycerate, an intermediate of glycolysis, and glycine is derived from serine. Threonine is an essential amino acid, which animals cannot synthesize. In bacteria and plants, threonine is derived from aspartate.

Modules complete in this genome
- Serine biosynthesis, glycerate-3P => serine (M00020)
- Threonine biosynthesis, aspartate => homoserine => threonine (M00018)
- Glycine cleavage system (M00621)
